D-Amino acid metabolism - Bacillus velezensis JS25R
KEGG pathway bmp00470
Organism: Bacillus velezensis JS25R (Prokaryotes > Bacteria > Bacilli > Bacillus)
The steps and any description are KEGG's general ones. This genome's genes are matched to them by orthology.
Class: Metabolism > Metabolism of other amino acids

Reactions:
D-Ornithine <=> 5-Amino-2-oxopentanoic acid. D-Ornithine + 2-Oxo acid <=> 5-Amino-2-oxopentanoic acid + D-Amino acid (R02459, EC 2.6.1.21). Catalysed by D-alanine transaminase: dat (NG74_00997).
D-Arginine <=> 5-Guanidino-2-oxopentanoate. D-Arginine + 2-Oxo acid <=> 5-Guanidino-2-oxopentanoate + D-Amino acid (R02924, EC 2.6.1.21). Catalysed by D-alanine transaminase: dat.
L-Arginine <=> D-Arginine (R00567, EC 5.1.1.10). Catalysed by amino-acid racemase: racX (NG74_00521).
L-Alanine <=> D-Alanine (R00401, EC 5.1.1.1). Catalysed by alanine racemase: alr_1 (NG74_00480), alr_2 (NG74_02360).
D-Alanine <=> Pyruvate. D-Alanine + 2-Oxoglutarate <=> Pyruvate + D-Glutamate (R01148, EC 2.6.1.21). Catalysed by D-alanine transaminase: dat.
D-Alanine => D-Alanyl-D-alanine. ATP + 2 D-Alanine <=> ADP + Orthophosphate + D-Alanyl-D-alanine (R01150, EC 6.3.2.4). Catalysed by D-alanine-D-alanine ligase: ddl_1 (NG74_00472).
D-Alanine <=> Pyruvate. D-Amino acid + Pyruvate <=> 2-Oxo acid + D-Alanine (R01344, EC 2.6.1.21). Catalysed by D-alanine transaminase: dat.
D-Alanine => O-D-Alanyl-poly(ribitol phosphate). ATP + D-Alanine + Poly(ribitol phosphate) <=> AMP + Diphosphate + O-D-Alanyl-poly(ribitol phosphate) (R02718, EC 6.1.1.13). Catalysed by D-alanine--poly(phosphoribitol) ligase subunit 1: dltA (NG74_03745); D-alanine--poly(phosphoribitol) ligase subunit 2: dltC (NG74_03747).
L-Glutamine <=> D-Glutamine (R00579, EC 5.1.1.10). Catalysed by amino-acid racemase: racX.
D-Glutamine => D-Glutamate. D-Glutamine + H2O <=> D-Glutamate + Ammonia (R01579, EC 3.5.1.2). Catalysed by glutaminase: glsA1 (NG74_00264), glsA2 (NG74_01525); phosphoribosylformylglycinamidine synthase subunit PurQ / glutaminase: purQ (NG74_00676).
D-Glutamate => UDP-N-acetylmuramoyl-L-alanyl-D-glutamate. ATP + UDP-N-acetylmuramoyl-L-alanine + D-Glutamate <=> ADP + Orthophosphate + UDP-N-acetylmuramoyl-L-alanyl-D-glutamate (R02783, EC 6.3.2.9). Catalysed by UDP-N-acetylmuramoylalanine--D-glutamate ligase: murD (NG74_01563).
N-Acetyl-D-glutamate <=> N-Acetyl-L-glutamate (R13097, EC 5.1.1.25). Catalysed by L-Ala-D/L-Glu epimerase / N-acetyl-D-glutamate racemase: ykfB (NG74_01330).
L-Glutamate <=> D-Glutamate (R00260, EC 5.1.1.3). Catalysed by glutamate racemase: racE (NG74_02684).
L-Serine <=> D-Serine (R00589, EC 5.1.1.10). Catalysed by amino-acid racemase: racX.
D-Serine <=> Pyruvate. D-Serine <=> Pyruvate + Ammonia (R00221, EC 4.3.1.18). Catalysed by D-serine dehydratase: dsdA (NG74_02293).
L-Ornithine <=> D-Ornithine (R00672, EC 5.1.1.10). Catalysed by amino-acid racemase: racX.
D-Phenylalanine <=> Phenylpyruvate. D-Phenylalanine + 2-Oxoglutarate <=> Phenylpyruvate + D-Glutamate (R01582, EC 2.6.1.21). Catalysed by D-alanine transaminase: dat.
L-Cysteine <=> D-Cysteine (R00903, EC 5.1.1.10). Catalysed by amino-acid racemase: racX.
LL-2,6-Diaminoheptanedioate <=> meso-2,6-Diaminoheptanedioate (R02735, EC 5.1.1.7). Catalysed by diaminopimelate epimerase: dapF (NG74_03077).
meso-2,6-Diaminoheptanedioate => L-Lysine. meso-2,6-Diaminoheptanedioate <=> L-Lysine + CO2 (R00451, EC 4.1.1.20). Catalysed by diaminopimelate decarboxylase: lysA (NG74_02250).
L-Lysine <=> D-Lysine (R00460, EC 5.1.1.10). Catalysed by amino-acid racemase: racX.
D-Lysine => 6-Amino-2-oxohexanoate. D-Lysine + 2-Oxo acid <=> 6-Amino-2-oxohexanoate + D-Amino acid (R02851, EC 2.6.1.21). Catalysed by D-alanine transaminase: dat.
